One subsystem of AGORA2 Escherichia coli KTE198, a genome-scale metabolic model of Escherichia coli KTE198, version 2.01: 15 reactions and 19 genes.

1. 3,4-Dihydroxy-2-butanone-4-phosphate synthase, EC 4.1.99.12
   D-ribulose 5-phosphate(2-) -> 3,4-dihydroxy-2-butanone 4-phosphate + Formate + H+  (cytosol)
   Genes: 1181744.3.4132_6.peg
   MetaNetX MNXR26412

2. riboflavin synthase, EC 2.5.1.9
   4-(1-D-Ribitylamino)-5-aminouracil + 3,4-dihydroxy-2-butanone 4-phosphate -> 6,7-Dimethyl-8-(1-D-ribityl)lumazine + 2 H2O + phosphate  (cytosol)
   Genes: 1181744.3.926_8.peg
   MetaNetX MNXR82301

3. riboflavin synthase, EC 2.5.1.9
   2 6,7-Dimethyl-8-(1-D-ribityl)lumazine -> 4-(1-D-Ribitylamino)-5-aminouracil + Riboflavin  (cytosol)
   Genes: 1181744.3.2366_10.peg
   MetaNetX MNXR84099

4. CTP:riboflavin 5-phosphotransferase
   CTP + Riboflavin <-> CDP + FMN + H+  (cytosol)
   Genes: WP_001300387.1

5. FMN Adenylyltransferase, EC 2.7.7.2
   ATP + FMN + H+ -> FAD + Diphosphate  (cytosol)
   Genes: 1181744.3.498_19_17.peg
   Rhea 17240; KEGG R00161; MetaNetX MNXR95501

6. FMN reductase, EC 1.5.1.29
   FMN + H+ + NADH -> Reduced FMN + NAD+  (cytosol)
   Genes: A157_RS06435 or WP_001028083.1
   MetaNetX MNXR69003

7. Riboflavin Kinase, EC 2.7.1.26
   ATP + Riboflavin -> ADP + FMN + H+  (cytosol)
   Genes: 1181744.3.498_19_17.peg
   KEGG R00549; MetaNetX MNXR103429

8. diaminohydroxyphosphoribosylaminopryrimidine deaminase (25drapp), EC 3.5.4.26
   2,5-Diamino-6-(ribosylamino)-4-(3H)-pyrimidinone 5-phosphate + H2O + H+ -> 5-Amino-6-(5-phosphoribosylamino)uracil + Ammonium  (cytosol)
   Genes: 1181744.3.925_2_5.peg

9. 5-amino-6-(5-phosphoribosylamino)uracil reductase, EC 1.1.1.193
   5-Amino-6-(5-phosphoribosylamino)uracil + H+ + NADPH -> 5-Amino-6-(5-phosphoribitylamino)uracil + NADP+  (cytosol)
   Genes: 1181744.3.925_2_5.peg
   MetaNetX MNXR745

10. pyrimidine phosphatase, EC 3.1.3.-
   5-Amino-6-(5-phosphoribitylamino)uracil + H2O -> 4-(1-D-Ribitylamino)-5-aminouracil + phosphate  (cytosol)
   Genes: WP_001336489.1
   MetaNetX MNXR4352

11. Ferroxidase, EC 1.16.3.1
   4 Fe2+ + 4 H+ + O2 -> 4 Fe3+ + 2 H2O  (cytosol)
   Genes: A157_RS07060
   MetaNetX MNXR2250

12. GTP cyclohydrolase II, EC 3.5.4.25
   GTP + 3 H2O -> 2,5-Diamino-6-hydroxy-4-(5-phosphoribosylamino)-pyrimidine + Formate + 2 H+ + Diphosphate  (cytosol)
   Genes: 1181744.3.1940.peg
   MetaNetX MNXR2835

13. diaminohydroxyphosphoribosylaminopyrimidine deaminase, EC 3.5.4.26
   2,5-Diamino-6-hydroxy-4-(5-phosphoribosylamino)-pyrimidine + H2O + H+ -> 5-Amino-6-(5-phosphoribosylamino)uracil + Ammonium  (cytosol)
   Genes: (A157_RS09095 and A157_RS09095) or (WP_001336279.1 or A157_RS19655)
   MetaNetX MNXR82287

14. GTP diphosphokinase, EC 2.7.6.5
   ATP + GTP -> AMP + Guanosine 3-diphosphate 5-triphosphate + H+  (cytosol)
   Genes: A157_RS20190 or A157_RS15495 or WP_000226815.1
   MetaNetX MNXR69192

15. 5-Nucleotidase (dTMP), EC 3.1.3.35, 3.1.3.5, 3.1.3.89
   H2O + NMN -> phosphate + N-Ribosylnicotinamide  (cytosol)
   Genes: A157_RS08770 or A157_RS13065
   MetaNetX MNXR15016

Genes: 1181744.3.925_2_5.peg, 1181744.3.4132_6.peg, A157_RS09095, WP_001336279.1, A157_RS19655, A157_RS07060, 1181744.3.498_19_17.peg, A157_RS06435, WP_001028083.1, 1181744.3.1940.peg, A157_RS20190, A157_RS15495, WP_000226815.1, A157_RS08770, A157_RS13065, WP_001336489.1, WP_001300387.1, 1181744.3.926_8.peg, 1181744.3.2366_10.peg

Subsystem: Vitamin B2 metabolism